Propanoate metabolism in Escherichia coli str. K-12 substr. MG1655
Subsystem of AGORA 1.03 Escherichia coli str. K-12 substr. MG1655, a genome-scale metabolic model of Escherichia coli str. K-12 substr. MG1655. It holds 9 reactions and 14 genes.

- Succinyl-CoA <-> (R)-methylmalonyl-CoA(5-) in the cytosol. Methylmalonyl-CoA mutase, encoded by 511145.12.peg.3012.
- 2-Oxobutanoate + CoA -> Formate + Propanoyl-CoA in the cytosol. 2-Oxobutanoate formate lyase (EC 2.3.1, 2.3.1.54), encoded by 511145.12.peg.2682 or 511145.12.peg.3208 or 511145.12.peg.3208 or 511145.12.peg.4072 or 511145.12.peg.850 or 511145.12.peg.934.
- H2O + Oxaloacetate + Propanoyl-CoA -> 2-methylcitrate(3-) + CoA + H+ in the cytosol. 2-Methylcitrate Synthase (EC 2.3.3.5), encoded by 511145.12.peg.340.
- 2-methylcitrate(3-) -> (Z)-but-2-ene-1,2,3-tricarboxylate + H2O in the cytosol. 2-methylcitrate dehydratase (EC 4.2.1.79), encoded by 511145.12.peg.341.
- (Z)-but-2-ene-1,2,3-tricarboxylate + H2O -> (2S,3R)-3-hydroxybutane-1,2,3-tricarboxylate in the cytosol. 2-methylisocitrate dehydratase, no gene assigned.
- (2S,3R)-3-hydroxybutane-1,2,3-tricarboxylate <-> pyruvate + Succinate in the cytosol. methylisocitrate lyase (EC 4.1.3.30), encoded by 511145.12.peg.339.
- phosphate + Propanoyl-CoA -> CoA + Propanoyl phosphate in the cytosol. Phosphate acetyltransferase (EC 2.3.1.222, 2.3.1.8), encoded by 511145.12.peg.2392.
- ADP + Propanoyl phosphate <-> ATP + propionate in the cytosol. Propionate kinase (EC 2.7.2.15), encoded by 511145.12.peg.2391 or 511145.12.peg.3209 or 511145.12.peg.3209.
- ATP + CoA + propionate -> ADP + phosphate + Propanoyl-CoA in the cytosol. Acetate Coenzyme A Ligase (ADP-Forming) (EC 6.2.1.13), encoded by 511145.12.peg.342 and 511145.12.peg.4192.